Gut microbiome atlas model msp_0003: Exchange and demand reactions
Organism: Bacteroides cellulosilyticus (metagenomic species pangenome msp_0003)
153 reactions.

Boundary reactions, boundary, both ways: Cl-; Cu2+; Mg; Ca2+; H2O; H2; Fe2+; fe3; L-Alanine; L-Arginine; L-Asparagine; L-Aspartate; L-Cysteine; L-Glutamate; L-Glutamine; L-Histidine; L-Isoleucine; L-Leucine; L-Lysine; L-Methionine; L-Phenylalanine; L-Threonine; L-Tryptophan; L-Tyrosine; L-Valine; Glycine; L-Proline; Mn2+; Co2+; Folate; H+; Zn2+; L-Serine.
Boundary reactions, boundary, enters the system: Sulfate; Phosphate; D-Glucose; Adenosine; AMP; Deoxyadenosine; Deoxycytidine; D-Ribose; Heme; HYXN; Inosine; LACT; L-Arabinose; Maltose; Niacin; Pyridoxal; Riboflavin; Sucrose; Thymidine; Thyminose; Uracil; Uridine; D-Arabinose; Nitrate; PAN; D-Fructose; D-Mannose; L-Rhamnose; Starch; Melibiose.
Boundary reactions, boundary, leaves the system: NH3; Biomass; Butyrate; D-Lactate; Ethanol; Formate; L-Lactate; Propionate; CO2; Acetate; Succinate; (S,S)-2,3-Butanediol; BDOH; H2S; Acetaldehyde; Choline; Acetoacetate; Formaldehyde; Fumarate; Isovaleric acid; NO.
Boundary reactions, boundary, closed by default: Nitrite; O2; Allantoin; Amylotriose; BIOT; Cytidine; Cytosine; D-Alanine; Deoxyguanosine; Deoxyinosine; Deoxyuridine; D-Serine; GLUM; Glycerol; GSH; Guanine; Homocysteine; L-Inositol; Ornithine; PPi; XAN; (R)-3-Hydroxybutanoate; 5'-Deoxyadenosine; BET; Calomide; Carnosine; Cbl; Citrate; Cys-Gly; Dulcose; Glycolaldehyde; Maltohexaose; Methanol; N-Acetyl-D-glucosamine; PM; Putrescine; Salicin; Sorbitol; Spermidine; Taurine; Thiamin; TRHL; Ursin; Oxidized glutathione; Adenine; Nicotinamide; 4-Hydroxybenzoate; D-Glutamate; N-Acetyl-D-mannosamine; Siroheme; Selenate; Menaquinone 7; 2-Demethylmenaquinone 8; Menaquinone 8; Ubiquinone-8; ABEE; Neu5Ac; indol; Nicotinamide ribonucleotide; 1,2-Diacyl-sn-glycerol dioctadecanoyl; Cholesterol; D-Mannitol; beta D-Galactose; L-Fucose; Arabinan; Amylose; Melitose; H2O2; Sulfite.